# 2-Oxocarboxylic acid metabolism - Carya illinoinensis (pecan)
KEGG pathway cill01210
Organism: Carya illinoinensis (pecan) (Eukaryotes > Plants > Eudicots > Walnut family)
Genes are placed on KEGG's reference pathway by orthology. The organism may not use every step.
Class: Pathway map

2-Oxocarboxylic acids, also called 2-oxo acids and alpha-keto acids, are the most elementary set of metabolites that includes pyruvate (2-oxopropanoate), 2-oxobutanoate, oxaloacetate (2-oxosuccinate) and 2-oxoglutarate. This diagram illustrates the architecture of chain extension and modification reaction modules for 2-oxocarboxylic acids. The chain extension module RM001 is a tricarboxylic pathway where acetyl-CoA derived carbon is used to extend the chain length by one. The chain modification modules RM002 (including RM032) and RM033, together with a reductive amination step (RC00006 or RC00036), generate basic and branched-chain amino acids, respectively. The modification module RM030 is used in the biosynthesis of glucosinolates, a class of plant secondary metabolites, for conversion to oxime followed by addition of thio-glucose moiety. Furthermore, the chain extension from 2-oxoadipate to 2-oxosuberate is followed by coenzyme B biosynthesis in methonogenic archaea.

Valine/isoleucine biosynthesis, pyruvate => valine / 2-oxobutanoate => isoleucine (module M00019, complete in this genome):
Step 1: Pyruvate => (S)-2-Acetolactate. (S)-2-Acetolactate + CO2 <=> 2 Pyruvate (R00226, EC 2.2.1.6). Catalysed by acetolactate synthase I/II/III large subunit: 122281159; acetolactate synthase I/III small subunit: 122278576, 122317180.
Step 2: (S)-2-Acetolactate <=> 3-Hydroxy-3-methyl-2-oxobutanoic acid (R05071, EC 1.1.1.86). Catalysed by ketol-acid reductoisomerase: 122304099, 122307563.
Step 3: 3-Hydroxy-3-methyl-2-oxobutanoic acid => (R)-2,3-Dihydroxy-3-methylbutanoate. (R)-2,3-Dihydroxy-3-methylbutanoate + NADP+ <=> 3-Hydroxy-3-methyl-2-oxobutanoic acid + NADPH + H+ (R04440, EC 1.1.1.86). Catalysed by ketol-acid reductoisomerase: 122304099, 122307563.
  Alternative to steps 2-3: (S)-2-Acetolactate => (R)-2,3-Dihydroxy-3-methylbutanoate. (R)-2,3-Dihydroxy-3-methylbutanoate + NADP+ <=> (S)-2-Acetolactate + NADPH + H+ (R04439, EC 1.1.1.86). Catalysed by ketol-acid reductoisomerase: 122304099, 122307563.
Step 4: (R)-2,3-Dihydroxy-3-methylbutanoate => 3-Methyl-2-oxobutanoic acid. (R)-2,3-Dihydroxy-3-methylbutanoate <=> 3-Methyl-2-oxobutanoic acid + H2O (R04441, EC 4.2.1.9). Catalysed by dihydroxy-acid dehydratase: 122300293, 122316403.
Step 5: 3-Methyl-2-oxobutanoic acid <=> L-Valine. L-Valine + 2-Oxoglutarate <=> 3-Methyl-2-oxobutanoic acid + L-Glutamate (R01214, EC 2.6.1.42). Catalysed by branched-chain amino acid aminotransferase: 122296401, 122311416, 122315510.
Step 6: New starting compound: 2-Oxobutanoate => (S)-2-Aceto-2-hydroxybutanoate. Pyruvate + 2-Oxobutanoate <=> (S)-2-Aceto-2-hydroxybutanoate + CO2 (R08648, EC 2.2.1.6). Catalysed by acetolactate synthase I/II/III large subunit: 122281159; acetolactate synthase I/III small subunit: 122278576, 122317180.
Step 7: (S)-2-Aceto-2-hydroxybutanoate <=> (R)-3-Hydroxy-3-methyl-2-oxopentanoate (R05069, EC 1.1.1.86). Catalysed by ketol-acid reductoisomerase: 122304099, 122307563.
Step 8: (R)-3-Hydroxy-3-methyl-2-oxopentanoate => (R)-2,3-Dihydroxy-3-methylpentanoate. (R)-2,3-Dihydroxy-3-methylpentanoate + NADP+ <=> (R)-3-Hydroxy-3-methyl-2-oxopentanoate + NADPH + H+ (R05068, EC 1.1.1.86). Catalysed by ketol-acid reductoisomerase: 122304099, 122307563.
Step 9: (R)-2,3-Dihydroxy-3-methylpentanoate => (S)-3-Methyl-2-oxopentanoic acid. (R)-2,3-Dihydroxy-3-methylpentanoate <=> (S)-3-Methyl-2-oxopentanoic acid + H2O (R05070, EC 4.2.1.9). Catalysed by dihydroxy-acid dehydratase: 122300293, 122316403.
Step 10: (S)-3-Methyl-2-oxopentanoic acid <=> L-Isoleucine. L-Isoleucine + 2-Oxoglutarate <=> (S)-3-Methyl-2-oxopentanoic acid + L-Glutamate (R02199, EC 2.6.1.42). Catalysed by branched-chain amino acid aminotransferase: 122296401, 122311416, 122315510.

Citrate cycle, first carbon oxidation, oxaloacetate => 2-oxoglutarate (module M00010, complete in this genome):
Step 1: Oxaloacetate + Acetyl-CoA => Citrate. Citrate + CoA <=> Acetyl-CoA + H2O + Oxaloacetate (R00351, EC 2.3.3.1). Catalysed by citrate synthase: 122299187, 122304182, 122307617.
Step 2: Citrate => Isocitrate. Citrate <=> cis-Aconitate + H2O (R01325, EC 4.2.1.3). Catalysed by aconitate hydratase: 122281497, 122303810, 122307351, 122315938. Then: Isocitrate <=> cis-Aconitate + H2O (R01900, EC 4.2.1.3). Catalysed by aconitate hydratase: 122281497, 122303810, 122307351, 122315938. Alternatively: Citrate <=> Isocitrate (R01324, EC 4.2.1.3). Catalysed by aconitate hydratase: 122281497, 122303810, 122307351, 122315938.
Step 3: Isocitrate => 2-Oxoglutarate. Isocitrate + NADP+ <=> Oxalosuccinate + NADPH + H+ (R01899, EC 1.1.1.42). Catalysed by isocitrate dehydrogenase: 122296347, 122302610, 122302956, 122307148. Then: Oxalosuccinate <=> 2-Oxoglutarate + CO2 (R00268, EC 1.1.1.42). Catalysed by isocitrate dehydrogenase: 122296347, 122302610, 122302956, 122307148. Alternatively: Isocitrate + NADP+ <=> 2-Oxoglutarate + CO2 + NADPH + H+ (R00267, EC 1.1.1.42). Catalysed by isocitrate dehydrogenase: 122296347, 122302610, 122302956, 122307148. Alternatively: Isocitrate + NAD+ <=> 2-Oxoglutarate + CO2 + NADH + H+ (R00709, EC 1.1.1.41). Catalysed by isocitrate dehydrogenase (NAD+): 122276278, 122279951, 122309835, 122315714.

Ornithine biosynthesis, glutamate => ornithine (module M00028, complete in this genome):
Step 1: L-Glutamate => N-Acetyl-L-glutamate. Acetyl-CoA + L-Glutamate <=> CoA + N-Acetyl-L-glutamate (R00259, EC 2.3.1.1). Catalysed by glutamate N-acetyltransferase / amino-acid N-acetyltransferase: 122274961; amino-acid N-acetyltransferase: 122304366, 122304380.
Step 2: N-Acetyl-L-glutamate => N-Acetyl-L-glutamate 5-phosphate. ATP + N-Acetyl-L-glutamate <=> ADP + N-Acetyl-L-glutamate 5-phosphate (R02649, EC 2.7.2.8). Catalysed by acetylglutamate kinase: 122315728.
Step 3: N-Acetyl-L-glutamate 5-phosphate => N-Acetyl-L-glutamate 5-semialdehyde. N-Acetyl-L-glutamate 5-semialdehyde + Orthophosphate + NADP+ <=> N-Acetyl-L-glutamate 5-phosphate + NADPH + H+ (R03443, EC 1.2.1.38). Catalysed by N-acetyl-gamma-glutamyl-phosphate reductase: 122310607.
Step 4: N-Acetyl-L-glutamate 5-semialdehyde => N-Acetylornithine. N-Acetylornithine + 2-Oxoglutarate <=> N-Acetyl-L-glutamate 5-semialdehyde + L-Glutamate (R02283, EC 2.6.1.11). Catalysed by acetylornithine aminotransferase: 122301163, 122301164, 122303462.
Step 5: N-Acetylornithine => L-Ornithine. N-Acetylornithine + H2O <=> Acetate + L-Ornithine (R00669, EC 3.5.1.14, 3.5.1.16). Catalysed by acetylornithine deacetylase: 122281157; aminoacylase: 122310713, 122311297, 122313061. Alternatively: N-Acetylornithine + L-Glutamate <=> L-Ornithine + N-Acetyl-L-glutamate (R02282, EC 2.3.1.35). Catalysed by glutamate N-acetyltransferase / amino-acid N-acetyltransferase: 122274961.

Leucine biosynthesis, 2-oxoisovalerate => 2-oxoisocaproate (module M00432, complete in this genome):
Step 1: 3-Methyl-2-oxobutanoic acid + Acetyl-CoA => alpha-Isopropylmalate. alpha-Isopropylmalate + CoA <=> Acetyl-CoA + 3-Methyl-2-oxobutanoic acid + H2O (R01213, EC 2.3.3.13). Catalysed by 2-isopropylmalate synthase: 122314457, 122314467.
Step 2: alpha-Isopropylmalate => (2R,3S)-3-Isopropylmalate. alpha-Isopropylmalate <=> 2-Isopropylmaleate + H2O (R03968, EC 4.2.1.33). Catalysed by 3-isopropylmalate/(R)-2-methylmalate dehydratase large subunit: 122276346, 122300630, 122301851; 3-isopropylmalate/(R)-2-methylmalate dehydratase small subunit: 122299164. Then: (2R,3S)-3-Isopropylmalate <=> 2-Isopropylmaleate + H2O (R04001, EC 4.2.1.33). Catalysed by 3-isopropylmalate/(R)-2-methylmalate dehydratase large subunit: 122276346, 122300630, 122301851; 3-isopropylmalate/(R)-2-methylmalate dehydratase small subunit: 122299164.
Step 3: (2R,3S)-3-Isopropylmalate => 4-Methyl-2-oxopentanoate. (2R,3S)-3-Isopropylmalate + NAD+ <=> (2S)-2-Isopropyl-3-oxosuccinate + NADH + H+ (R04426, EC 1.1.1.85). Catalysed by 3-isopropylmalate dehydrogenase: 122284773. Then: 4-Methyl-2-oxopentanoate + CO2 <=> (2S)-2-Isopropyl-3-oxosuccinate (R01652). Non-enzymatic.

Isoleucine biosynthesis, pyruvate => 2-oxobutanoate (module M00535, partly present):
Step 1: Pyruvate => (R)-2-Methylmalate. Reaction R07399. No gene is listed for this step.
Step 2: (R)-2-Methylmalate => 2-Methylmaleate. (R)-2-Methylmalate <=> 2-Methylmaleate + H2O (R03896, EC 4.2.1.35). Catalysed by 3-isopropylmalate/(R)-2-methylmalate dehydratase large subunit: 122276346, 122300630, 122301851; 3-isopropylmalate/(R)-2-methylmalate dehydratase small subunit: 122299164.
Step 3: 2-Methylmaleate => D-erythro-3-Methylmalate. 2-Methylmaleate + H2O <=> D-erythro-3-Methylmalate (R03898, EC 4.2.1.35). Catalysed by 3-isopropylmalate/(R)-2-methylmalate dehydratase large subunit: 122276346, 122300630, 122301851; 3-isopropylmalate/(R)-2-methylmalate dehydratase small subunit: 122299164.
Step 4: D-erythro-3-Methylmalate => 2-Oxobutanoate. 2-Oxobutanoate + CO2 + NADH + H+ <=> D-erythro-3-Methylmalate + NAD+ (R00994, EC 1.1.1.85). Catalysed by 3-isopropylmalate dehydrogenase: 122284773.

Further reactions:
  L-Aspartate => 4-Phospho-L-aspartate. ATP + L-Aspartate <=> ADP + 4-Phospho-L-aspartate (R00480, EC 2.7.2.4). Catalysed by aspartate kinase: 122302227, 122308817.
  4-Phospho-L-aspartate => L-Aspartate 4-semialdehyde. L-Aspartate 4-semialdehyde + Orthophosphate + NADP+ <=> 4-Phospho-L-aspartate + NADPH + H+ (R02291, EC 1.2.1.11). Catalysed by aspartate-semialdehyde dehydrogenase: 122314417.
  2-Oxoglutarate <=> L-Glutamate. L-Alanine + 2-Oxoglutarate <=> Pyruvate + L-Glutamate (R00258, EC 2.6.1.2). Catalysed by alanine transaminase: 122279773, 122300868; glutamate--glyoxylate aminotransferase: 122311265, 122314303.
  Links 2-Oxoglutarate + L-Phenylalanine and L-Glutamate + Phenylpyruvate. L-Phenylalanine + 2-Oxoglutarate <=> Phenylpyruvate + L-Glutamate (R00694, EC 2.6.1.1). Catalysed by aspartate aminotransferase, chloroplastic: 122315746, 122318211; aspartate aminotransferase, cytoplasmic: 122316940, 122319033; aspartate aminotransferase, mitochondrial: 122279969, 122304151, 122308160.
  Links 2-Oxoglutarate + L-Tyrosine and L-Glutamate + 3-(4-Hydroxyphenyl)pyruvate. L-Tyrosine + 2-Oxoglutarate <=> 3-(4-Hydroxyphenyl)pyruvate + L-Glutamate (R00734, EC 2.6.1.1). Catalysed by aspartate aminotransferase, chloroplastic: 122315746, 122318211; aspartate aminotransferase, cytoplasmic: 122316940, 122319033; aspartate aminotransferase, mitochondrial: 122279969, 122304151, 122308160.
  2-Oxoglutarate => Succinyl-CoA. 2-Oxoglutarate + CoA + NAD+ <=> Succinyl-CoA + CO2 + NADH + H+ (R08549, EC 1.2.1.105). Catalysed by 2-oxoglutarate dehydrogenase E1 component: 122290449, 122301383; dihydrolipoyl dehydrogenase: 122300334, 122317458, 122318151; 2-oxoglutarate dehydrogenase E2 component (dihydrolipoamide succinyltransferase): 122276010, 122282869, 122303796.
  2-Oxoadipate => Glutaryl-CoA. 2-Oxoadipate + CoA + NAD+ <=> Glutaryl-CoA + CO2 + NADH + H+ (R01933, EC 1.2.1.-). Catalysed by dihydrolipoyl dehydrogenase: 122300334, 122317458, 122318151; 2-oxoglutarate dehydrogenase E2 component (dihydrolipoamide succinyltransferase): 122276010, 122282869, 122303796.
  Pyruvate => Acetyl-CoA. Pyruvate + CoA + NAD+ <=> Acetyl-CoA + CO2 + NADH + H+ (R00209, EC 1.2.1.104). Catalysed by pyruvate dehydrogenase E1 component subunit alpha: 122309903, 122311960, 122313795; pyruvate dehydrogenase E1 component subunit beta: 122276374, 122278425, 122311739, 122312955; dihydrolipoyl dehydrogenase: 122300334, 122317458, 122318151; pyruvate dehydrogenase E2 component (dihydrolipoyllysine-residue acetyltransferase): 122281143, 122290880, 122296324, 122299343, 122299442, 122300938.
  3-Methyl-2-oxobutanoic acid => 2-Methylpropanoyl-CoA. 3-Methyl-2-oxobutanoic acid + CoA + NAD+ <=> 2-Methylpropanoyl-CoA + CO2 + NADH + H+ (R01210, EC 1.2.1.25). Catalysed by 2-oxoisovalerate dehydrogenase E1 component subunit alpha: 122296057, 122303377, 122308251; 2-oxoisovalerate dehydrogenase E1 component subunit beta: 122291648; dihydrolipoyl dehydrogenase: 122300334, 122317458, 122318151; 2-oxoisovalerate dehydrogenase E2 component (dihydrolipoyl transacylase): 122318622.
  2-Oxobutanoate <=> (S)-2-Aminobutanoate. (S)-2-Aminobutanoate + 2-Oxoglutarate <=> 2-Oxobutanoate + L-Glutamate (R10991, EC 2.6.1.42). Catalysed by branched-chain amino acid aminotransferase: 122296401, 122311416, 122315510.
  2-Oxobutanoate <=> (S)-2-Aminobutanoate. L-Alanine + 2-Oxobutanoate <=> Pyruvate + (S)-2-Aminobutanoate (R10992, EC 2.6.1.44). Catalysed by alanine-glyoxylate transaminase / (R)-3-amino-2-methylpropionate-pyruvate transaminase: 122275744, 122279871, 122291047, 122303563.
  (S)-3-Methyl-2-oxopentanoic acid => (S)-2-Methylbutanoyl-CoA. (S)-3-Methyl-2-oxopentanoic acid + CoA + NAD+ <=> (S)-2-Methylbutanoyl-CoA + CO2 + NADH + H+ (R03171, EC 1.2.1.25). Catalysed by 2-oxoisovalerate dehydrogenase E1 component subunit alpha: 122296057, 122303377, 122308251; 2-oxoisovalerate dehydrogenase E1 component subunit beta: 122291648; dihydrolipoyl dehydrogenase: 122300334, 122317458, 122318151; 2-oxoisovalerate dehydrogenase E2 component (dihydrolipoyl transacylase): 122318622.
  Oxaloacetate <=> L-Aspartate. L-Aspartate + 2-Oxoglutarate <=> Oxaloacetate + L-Glutamate (R00355, EC 2.6.1.1). Catalysed by aspartate aminotransferase, chloroplastic: 122315746, 122318211; aspartate aminotransferase, cytoplasmic: 122316940, 122319033; aspartate aminotransferase, mitochondrial: 122279969, 122304151, 122308160.
  alpha-Isopropylmalate => (2R,3S)-3-Isopropylmalate. (2R,3S)-3-Isopropylmalate <=> alpha-Isopropylmalate (R10170, EC 4.2.1.33). Catalysed by 3-isopropylmalate/(R)-2-methylmalate dehydratase large subunit: 122276346, 122300630, 122301851; 3-isopropylmalate/(R)-2-methylmalate dehydratase small subunit: 122299164.
  (2R,3S)-3-Isopropylmalate => 4-Methyl-2-oxopentanoate. (2R,3S)-3-Isopropylmalate + NAD+ <=> 4-Methyl-2-oxopentanoate + CO2 + NADH + H+ (R10052, EC 1.1.1.85). Catalysed by 3-isopropylmalate dehydrogenase: 122284773.
  4-Methyl-2-oxopentanoate <=> L-Leucine. L-Leucine + 2-Oxoglutarate <=> 4-Methyl-2-oxopentanoate + L-Glutamate (R01090, EC 2.6.1.42). Catalysed by branched-chain amino acid aminotransferase: 122296401, 122311416, 122315510.
  4-Methyl-2-oxopentanoate => 3-Methylbutanoyl-CoA. 4-Methyl-2-oxopentanoate + CoA + NAD+ <=> 3-Methylbutanoyl-CoA + CO2 + NADH + H+ (R01651, EC 1.2.1.25). Catalysed by 2-oxoisovalerate dehydrogenase E1 component subunit alpha: 122296057, 122303377, 122308251; 2-oxoisovalerate dehydrogenase E1 component subunit beta: 122291648; dihydrolipoyl dehydrogenase: 122300334, 122317458, 122318151; 2-oxoisovalerate dehydrogenase E2 component (dihydrolipoyl transacylase): 122318622.
  L-Alanine <=> Pyruvate. L-Alanine + Glyoxylate <=> Pyruvate + Glycine (R00369, EC 2.6.1.44). Catalysed by alanine-glyoxylate transaminase / (R)-3-amino-2-methylpropionate-pyruvate transaminase: 122275744, 122279871, 122291047, 122303563; alanine-glyoxylate transaminase / serine-glyoxylate transaminase / serine-pyruvate transaminase: 122291862, 122294708; glutamate--glyoxylate aminotransferase: 122311265, 122314303.
  Indolylmethylthiohydroximate => Indolylmethyl-desulfoglucosinolate. Indolylmethylthiohydroximate + UDP-glucose <=> Indolylmethyl-desulfoglucosinolate + UDP (R08164, EC 2.4.1.195). Catalysed by N-hydroxythioamide S-beta-glucosyltransferase: 122289639, 122308991.
  2-(2'-Methylthio)ethylmalic acid <=> 3-(2'-Methylthio)ethylmalic acid (R08620, EC 4.2.1.170). Catalysed by 3-isopropylmalate/(R)-2-methylmalate dehydratase large subunit: 122276346, 122300630, 122301851.
  Links 2-Oxo-5-methylthiopentanoic acid and Homomethionine. 2-Oxo-5-methylthiopentanoic acid + L-Amino acid <=> Homomethionine + 2-Oxo acid (R08622, EC 2.6.1.-). Catalysed by branched-chain amino acid aminotransferase: 122296401, 122311416, 122315510.
  4-Methylthiobutylthiohydroximate => 3-Methylthiopropyl-desulfoglucosinolate. 4-Methylthiobutylthiohydroximate + UDP-glucose <=> 3-Methylthiopropyl-desulfoglucosinolate + UDP (R08668, EC 2.4.1.195). Catalysed by N-hydroxythioamide S-beta-glucosyltransferase: 122289639, 122308991.
  2-(3'-Methylthio)propylmalic acid <=> 3-(3'-Methylthio)propylmalic acid (R08624, EC 4.2.1.170). Catalysed by 3-isopropylmalate/(R)-2-methylmalate dehydratase large subunit: 122276346, 122300630, 122301851.
  Links 2-Oxo-6-methylthiohexanoic acid and Dihomomethionine. 2-Oxo-6-methylthiohexanoic acid + L-Amino acid <=> Dihomomethionine + 2-Oxo acid (R08626, EC 2.6.1.-). Catalysed by branched-chain amino acid aminotransferase: 122296401, 122311416, 122315510.
  2-(4'-Methylthio)butylmalic acid <=> 3-(4'-Methylthio)butylmalic acid (R08628, EC 4.2.1.170). Catalysed by 3-isopropylmalate/(R)-2-methylmalate dehydratase large subunit: 122276346, 122300630, 122301851.
  2-(5'-Methylthio)pentylmalic acid <=> 3-(5'-Methylthio)pentylmalic acid (R08634, EC 4.2.1.170). Catalysed by 3-isopropylmalate/(R)-2-methylmalate dehydratase large subunit: 122276346, 122300630, 122301851.
  2-(6'-Methylthio)hexylmalic acid <=> 3-(6'-Methylthio)hexylmalic acid (R08641, EC 4.2.1.170). Catalysed by 3-isopropylmalate/(R)-2-methylmalate dehydratase large subunit: 122276346, 122300630, 122301851.
  2-(7'-Methylthio)heptylmalic acid <=> 3-(7'-Methylthio)heptylmalic acid (R08645, EC 4.2.1.170). Catalysed by 3-isopropylmalate/(R)-2-methylmalate dehydratase large subunit: 122276346, 122300630, 122301851.
  L-Phenylalanine => (E)-Phenylacetaldoxime. L-Phenylalanine + 2 Oxygen + 2 [Reduced NADPH---hemoprotein reductase] <=> (E)-Phenylacetaldoxime + 2 [Oxidized NADPH---hemoprotein reductase] + CO2 + 3 H2O (R09578, EC 1.14.14.40). Catalysed by phenylalanine N-monooxygenase: 122301699, 122302634, 122309131.
  Phenylacetothiohydroximate => Benzyl-desulfoglucosinolate. UDP-glucose + Phenylacetothiohydroximate <=> UDP + Desulfoglucotropeolin (R03213, EC 2.4.1.195). Catalysed by N-hydroxythioamide S-beta-glucosyltransferase: 122289639, 122308991.

Modules complete in this genome:
  Valine/isoleucine biosynthesis, pyruvate => valine / 2-oxobutanoate => isoleucine (M00019)
  Ornithine biosynthesis, glutamate => ornithine (M00028)
  Citrate cycle, first carbon oxidation, oxaloacetate => 2-oxoglutarate (M00010)
  Leucine biosynthesis, 2-oxoisovalerate => 2-oxoisocaproate (M00432)
  Pyruvate oxidation, pyruvate => acetyl-CoA (M00307)
